Fructose and mannose metabolism in Streptococcus mutans 1SM1
Subsystem of AGORA2 Streptococcus mutans 1SM1, a genome-scale metabolic model of Streptococcus mutans 1SM1, version 2.01. It holds 14 reactions and 21 genes.

- beta-D-fructofuranose 2,6-bisphosphate(4-) + H2O → D-Fructose 6-phosphate + phosphate in the cytosol. Fructose-2, 6-Bisphosphate 2-Phosphatase (EC 3.1.3.46), encoded by SMU21_RS04705.
- D-Mannitol 1-phosphate + NAD+ ⇌ D-Fructose 6-phosphate + H+ + NADH in the cytosol. mannitol-1-phosphate 5-dehydrogenase (EC 1.1.1.17), encoded by (SMU21_RS00920 or WP_002272200.1) or (WP_002272200.1 or SMU21_RS00920).
- D-Mannose 6-phosphate ⇌ D-Fructose 6-phosphate in the cytosol. Mannose-6-Phosphate Isomerase (EC 5.3.1.8), encoded by WP_002271775.1 or SMU21_RS05555.
- NAD+ + D-Sorbitol 6-phosphate ⇌ D-Fructose 6-phosphate + H+ + NADH in the cytosol. sorbitol-6-phosphate dehydrogenase (EC 1.1.1.140), encoded by (SMU21_RS00760 or I6L88_RS07475 [WP_002265311.1]) or (SMU21_RS00760 or I6L88_RS07475 [WP_002265311.1]).
- ATP + L-fucose → ADP + L-Fucose 1-phosphate + H+ in the cytosol. Fucokinase (EC 2.7.1.52), encoded by pfkB [WP_002262019.1] or SMU21_RS03810.
- ATP + D-Mannose → ADP + H+ + D-Mannose 6-phosphate in the cytosol. Hexokinase (D-Mannose:ATP) (EC 2.7.1.1, 2.7.1.7), no gene assigned.
- H2O + mannotriose (beta-1,4) ⇌ D-Galactose + Melibiose in the cytosol. Alpha-galactosidase (EC 3.2.1.22), encoded by SMU21_RS08415 or WP_002271498.1.
- NAD+ + D-glucitol → D-Fructose + H+ + NADH in the cytosol. D-Sorbitol Dehydrogenase (D-Fructose Producing) (EC 1.1.1.14, 1.1.1.15), no gene assigned.
- ATP + D-Fructose → ADP + D-Fructose 6-phosphate + H+ in the cytosol. Hexokinase (D-Fructose:ATP) (EC 2.7.1.1, 2.7.1.4), encoded by WP_002267139.1 or SMU21_RS05550.
- ATP + D-Fructose → ADP + D-Fructose 1-phosphate + H+ in the cytosol. Ketohexokinase (EC 2.7.1.3), encoded by SMU21_RS01150.
- D-Fructose 1-phosphate ⇌ Dihydroxyacetone phosphate + D-Glyceraldehyde in the cytosol. D-Fructose 1-Phosphate D-Glyceraldehyde-3-Phosphate-Lyase (EC 4.1.2.13), encoded by SMU21_RS05115.
- ATP + D-Glyceraldehyde → ADP + Glyceraldehyde 3-phosphate + H+ in the cytosol. Triokinase (EC 2.7.1.28), encoded by WP_002271682.1 or SMU21_RS06455.
- D-glucose ⇌ D-Fructose in the cytosol. xylose isomerase (EC 5.3.1.5), encoded by SMU21_RS00765 or WP_002269836.1.
- H2O + NAD+ + Salicylaldehyde ⇌ 2 H+ + NADH + Salicylic acid, o-Hydroxybenzoic acid in the cytosol. salicylaldehyde:NAD+ oxidoreductase, encoded by SMU21_RS02670 or WP_002272023.1.

Genes: SMU21_RS05115, SMU21_RS04705, pfkB, SMU21_RS03810, WP_002267139.1, SMU21_RS05550, SMU21_RS01150, SMU21_RS00920, WP_002272200.1, WP_002271775.1, SMU21_RS05555, SMU21_RS08415, WP_002271498.1, SMU21_RS00760, I6L88_RS07475, SMU21_RS02670, WP_002272023.1, WP_002271682.1, SMU21_RS06455, SMU21_RS00765, WP_002269836.1